# Exopolysaccharide biosynthesis - Streptococcus pyogenes MGAS10270 (serotype M2)
KEGG pathway sph00543
Organism: Streptococcus pyogenes MGAS10270 (serotype M2) (Prokaryotes > Bacteria > Bacilli > Streptococcus)
Projected from a reference pathway through KEGG orthologs, so not all of it need apply to this organism.
Class: Metabolism > Glycan biosynthesis and metabolism

Extracellular polysaccharides or exopolysaccharides (EPS) are diverse macromolecules synthesized by microorganisms and secreted into the surrounding environment. Major parts of biofilms for bacterial communities are formed by exopolysaccharides, such as colonic acid, alginate, Psl polysaccharide, poly-N-acetyl-glucosamine and vibrio polysaccharide. Other examples of EPSs include amylovoran and stewartan in plant-pathogenic bacteria, as well as industrially used xanthan.

Genes
* MGAS10270_Spy0240: Undecaprenyl-phosphate alpha-N-acetylglucosaminephosphotransferase [K02851; EC 2.7.8.33, 2.7.8.35]
* cysE (MGAS10270_Spy1726): serineacetyltransferase [K00640; EC 2.3.1.30]
